Zobellia_galactanivorans_SEED_model (sandialabs/RetSynth): Biotin metabolism
Organism: Zobellia galactanivorans
3 reactions and 4 genes.
The model file names no subsystems; reactions are grouped by the subsystem or pathway that their identifiers have in BiGG, VMH, KEGG or MetaCyc, so a group may be only a fragment of its pathway.

1. 6-Carboxyhexanoyl-CoA:L-alanine C-carboxyhexanoyltransferase (rxn02297_c0), EC 2.3.1.47
   H+ + Pimeloyl-CoA + L-Alanine => CO2 + 8-Amino-7-oxononanoate + CoA  (cytosol_0)
   Genes: kb|g.27051.CDS.1502 or kb|g.27051.CDS.12

2. S-Adenosyl-L-methionine:8-amino-7-oxononanoate aminotransferase (rxn02312_c0), EC 2.6.1.62
   S-Adenosyl-L-methionine + 8-Amino-7-oxononanoate <=> S-Adenosyl-4-methylthio-2-oxobutanoate + 7-8-Diaminononanoate  (cytosol_0)
   Genes: kb|g.27051.CDS.1768

3. 7,8-Diaminononanoate:carbon-dioxide cyclo-ligase (rxn02277_c0), EC 6.3.3.3
   ATP + CO2 + 7-8-Diaminononanoate => Dethiobiotin + 3 H+ + Phosphate + ADP  (cytosol_0)
   Genes: kb|g.27051.CDS.1044

Genes: kb|g.27051.CDS.1502, kb|g.27051.CDS.12, kb|g.27051.CDS.1044, kb|g.27051.CDS.1768